Pyruvate metabolism in Comamonas terrigena NBRC 13299
Subsystem of EMBL GEMs Comamonas terrigena NBRC 13299, a genome-scale metabolic model of Comamonas terrigena NBRC 13299. It holds 10 reactions and 11 genes.
The model file names no subsystems; reactions are grouped by the subsystem or pathway that their identifiers have in BiGG, VMH, KEGG or MetaCyc, so a group may be only a fragment of its pathway.

- Acetate + ATP <=> Acetyl phosphate + ADP in the cytosol. Acetate kinase (EC 2.7.2.15), encoded by purT [WP_066537079_1] or CT3_RS18955 [WP_066541126_1].
- Acetyl-CoA + Phosphate <=> Acetyl phosphate + CoA in the cytosol. Phosphotransacetylase (EC 2.3.1.8), encoded by WP_066541548.1.
- Acetate + ATP + CoA => Acetyl-CoA + AMP + Diphosphate in the cytosol. Acetyl-CoA synthetase (EC 6.2.1.1), encoded by acs [WP_066535517_1] or WP_083520482.1.
- Acetaldehyde + CoA + NAD+ <=> Acetyl-CoA + H+ + NADH in the cytosol. Acetaldehyde dehydrogenase (acetylating) (EC 1.2.1.10), encoded by psrA [WP_066534109_1].
- Acetate + Succinyl-CoA <=> Acetyl-CoA + Succinate in the cytosol. Succinyl-CoA:acetate CoA transferase (EC 2.8.3.18), encoded by scpC [WP_066538676_1].
- Acetol + H+ + NADPH => (S)-Propane-1,2-diol + NADP+ in the cytosol. Aldose reductase (acetol), no gene assigned.
- Reduced glutathione + D-Lactaldehyde + NAD+ <=> H+ + (R)-S-Lactoylglutathione + NADH in the cytosol. D-Lactaldehyde NAD+ oxidoreductase (glutathione-formylating), encoded by CT3_RS15510 [WP_066534098_1].
- H+ + Oxaloacetate => CO2 + Pyruvate in the cytosol. Oxaloacetate decarboxylase (EC 4.1.1.3), encoded by CT3_RS10830 [WP_066532082_1].
- Acetaldehyde + H+ + NADH => Ethanol + NAD+ in the cytosol. Alcohol dehydrogenase  reverse rxn  acetaldehyde   ethanol (EC 1.1.1.71), encoded by CT3_RS11650 [WP_066532587_1] or adhP [WP_066541022_1].
- Ethanol + NAD+ <=> Acetaldehyde + H+ + NADH in the cytosol. Alcohol dehydrogenase (ethanol) (EC 1.1.1.71), encoded by CT3_RS11650 [WP_066532587_1] or CT3_RS15510 [WP_066534098_1] or psrA [WP_066534109_1] or adhP [WP_066541022_1].

Genes: psrA, purT, CT3_RS18955, acs, WP_083520482.1, CT3_RS11650, adhP, CT3_RS15510, CT3_RS10830, WP_066541548.1, scpC